Two-component system - Escherichia coli O78:H11:K80 H10407 (ETEC)
KEGG pathway elh02020
Organism: Escherichia coli O78:H11:K80 H10407 (ETEC) (Prokaryotes > Bacteria > Enterobacteria > Escherichia)
Derived from the reference map by orthology, which does not show that the pathway is active here.
Class: Environmental Information Processing > Signal transduction

Two-component signal transduction systems enable bacteria to sense, respond, and adapt to changes in their environment or in their intracellular state. Each two-component system consists of a sensor protein-histidine kinase (HK) and a response regulator (RR). In the prototypical two-component pathway, the sensor HK phosphorylates its own conserved His residue in response to a signal(s) in the environment. Subsequently, the phosphoryl group of HK is transferred onto a specific Asp residue on the RR. The activated RR can then effect changes in cellular physiology, often by regulating gene expression. Two-component pathways thus often enable cells to sense and respond to stimuli by inducing changes in transcription.

## Interactions and regulation (reference wiring, genes placed by orthology)
* Orthophosphate is linked to ETEC_0452 [phoR] (relation type not given).
* ETEC_0452 [phoR] activates ETEC_0451 [phoB] by phosphorylation.
* ETEC_0451 [phoB] induces expression of ETEC_0436 [ALP].
* Nitrate/Nitrite is linked to ETEC_1329 [narX] and ETEC_2573 [narQ] (relation type not given).
* ETEC_1329 [narX] activates ETEC_1328 [narL] by phosphorylation.
* ETEC_1328 [narL] represses expression of ETEC_4503 [frdA], ETEC_4502 [frdB], ETEC_4501 [frdC] and ETEC_4500 [frdD].
* ETEC_1328 [narL] induces expression of ETEC_1331 [narG]/ETEC_1539 [narG], ETEC_1332 [narH]/ETEC_1538 [narH], ETEC_1334 [narI]/ETEC_1536 [narI], ETEC_1545 [fdnG], ETEC_1546 [fdnH] and ETEC_1547 [fdnI].
* ETEC_2573 [narQ] activates ETEC_2327 [narP] and ETEC_1328 [narL] by phosphorylation.
* ETEC_2327 [narP] induces expression of ETEC_1545 [fdnG], ETEC_1546 [fdnH] and ETEC_1547 [fdnI].
* Magnesium cation is linked to ETEC_1253 [phoQ] (relation type not given).
* ETEC_1253 [phoQ] activates ETEC_1254 [phoP] by phosphorylation.
* Polymyxin B is linked to ETEC_1253 [phoQ] (relation type not given).
* Potassium cation is linked to ETEC_3654 [envZ] (relation type not given).
* ETEC_3654 [envZ] activates ETEC_3655 [ompR] by phosphorylation.
* ETEC_3655 [ompR] induces expression of ETEC_2349 [ompC] and ETEC_0997 [ompF]/ETEC_2066 [ompF].
* D-Glucose 6-phosphate is linked to ETEC_3961 [uhpC] (relation type not given).
* ETEC_3961 [uhpC] activates ETEC_3962 [uhpB].
* ETEC_1643 [rstB] activates ETEC_1642 [rstA] by phosphorylation.
* ETEC_4181 [cpxA] activates ETEC_4182 [cpxR] by phosphorylation.
* ETEC_4182 [cpxR] induces expression of ETEC_0157 [degP] and ETEC_3366 [mzrA].
* ETEC_3366 [mzrA] activates ETEC_3654 [envZ].
* ETEC_4754 [creC] activates ETEC_4753 [creB] by phosphorylation.
* D-Glucose is linked to the complex of ETEC_2352 [rcsC] + ETEC_0192 [rcsF] (relation type not given).
* The complex of ETEC_2352 [rcsC] + ETEC_0192 [rcsF] activates ETEC_2350 [rcsD] by phosphorylation.
* ETEC_2350 [rcsD] activates the complex of ETEC_2054 [rcsA] + ETEC_2351 [rcsB] by phosphorylation.
* ETEC_2024 [sdiA] activates ETEC_2022 [uvrY].
* ETEC_2887 [csrA] induces expression of ETEC_2976 [barA].
* ETEC_2976 [barA] activates ETEC_2022 [uvrY] by phosphorylation.
* Fe3+ is linked to ETEC_4420 [basS] (relation type not given).
* ETEC_4420 [basS] activates ETEC_4421 [basR] by phosphorylation.
* ETEC_4421 [basR] induces expression of ETEC_2387 [arnB].
* Copper is linked to ETEC_0217 [cusS]/ETEC_0236 [cusS]/ETEC_0598 [cusS] (relation type not given).
* ETEC_0217 [cusS]/ETEC_0236 [cusS]/ETEC_0598 [cusS] activates ETEC_0235 [cusR] by phosphorylation.
* ETEC_0235 [cusR] induces expression of silC/ETEC_0600 [cusC], cusF/ETEC_0601 [cusF], silB/ETEC_0602 [cusB] and silA/ETEC_0603 [cusA].
* ETEC_2221 [baeS] activates ETEC_2222 [baeR] by phosphorylation.
* ETEC_2222 [baeR] induces expression of ETEC_2220 [mdtD] and ETEC_2574 [acrD].
* ETEC_2222 [baeR] represses expression of ETEC_2217 [mdtA], ETEC_2218 [mdtB] and ETEC_2219 [mdtC].
* ETEC_2489 [evgS] activates ETEC_2488 [evgA] by phosphorylation.
* ETEC_2488 [evgA] represses expression of ETEC_2487 [emrK] and emrY.
* ETEC_0588 [fimZ] induces expression of ETEC_4499 [ampC].
* Trimethylamine N-oxide is linked to ETEC_1062 [torS] (relation type not given).
* ETEC_1062 [torS] activates ETEC_1064 [torR] by phosphorylation.
* ETEC_1064 [torR] induces expression of ETEC_1065 [torC], ETEC_1066 [torA] and ETEC_1067 [torD].
* L-Noradrenaline/L-Adrenaline activates ETEC_3297 [qseC].
* ETEC_3297 [qseC] activates ETEC_3296 [qseB] by phosphorylation.
* ETEC_3296 [qseB] induces expression of ETEC_2032 [fliC], ETEC_2031 [fliA], ETEC_1923 [motA], ETEC_1925 [flhD] and ETEC_1924 [flhC].
* Potassium cation activates ETEC_0711 [kdpD].
* ETEC_0711 [kdpD] activates ETEC_0710 [kdpE] by phosphorylation.
* ETEC_0710 [kdpE] induces expression of ETEC_0713 [kdpA] and ETEC_0712 [kdpB].
* Ubiquinone/Menaquinone/2-Demethylmenaquinone inhibits ETEC_3475 [arcB].
* ETEC_3475 [arcB] activates ETEC_4756 [arcA] by phosphorylation.
* ETEC_0162 [glnD] activates ETEC_2710 [glnB].
* ETEC_2710 [glnB] activates ETEC_4138 [glnL].
* ETEC_4138 [glnL] activates ETEC_4137 [glnG] by phosphorylation.
* ETEC_4137 [glnG] induces expression of ETEC_4139 [glnA].
* Acetoacetate is linked to ETEC_2353 [atoS] (relation type not given).
* ETEC_2353 [atoS] activates ETEC_2354 [atoC] by phosphorylation.
* ETEC_2354 [atoC] induces expression of ETEC_2355 [atoD], ETEC_2356 [atoA], ETEC_2357 [atoE] and ETEC_2358 [ACAT]/ETEC_3031 [ACAT].
* Zinc cation/Lead is linked to ETEC_4262A [zraS] (relation type not given).
* ETEC_4262A [zraS] activates ETEC_4263 [zraR] by phosphorylation.
* ETEC_4263 [zraR] induces expression of ETEC_4262 [zraP].
* Nitrogen is linked to ETEC_4138 [glnL] (relation type not given).
* L-Noradrenaline/L-Adrenaline is linked to ETEC_3297 [qseC] (relation type not given).
* ETEC_3297 [qseC] indirectly activates ETEC_2713 [glrK].
* ETEC_2713 [glrK] activates the complex of ETEC_2711 [glrR] + ETEC_3467 [rpoN] by phosphorylation.
* The complex of ETEC_1921 [cheA] + ETEC_3342 [aer] group (ETEC_3342 [aer], ETEC_4657 [tsr], ETEC_1919 [tar], ETEC_1493 [trg], ETEC_1918 [tap]) + ETEC_1920 [cheW] activates ETEC_1915 [cheY] and ETEC_1916 [cheB] by phosphorylation.
* ETEC_1916 [cheB] inhibits ETEC_3342 [aer] group by demethylation.
* ETEC_1917 [cheR] activates ETEC_3342 [aer] group by methylation.
* Citrate is linked to ETEC_0648 [dpiB] (relation type not given).
* ETEC_0648 [dpiB] activates ETEC_0649 [dpiA] by phosphorylation.
* ETEC_0649 [dpiA] induces expression of ETEC_0647 [citC], ETEC_0645 [citE], ETEC_0644 [citF], ETEC_0643 [citX], ETEC_0642 [citG] and ETEC_0641 [citT].
* Fumarate is linked to ETEC_4435 [dcuS] (relation type not given).
* ETEC_4435 [dcuS] activates ETEC_4434 [dcuR] by phosphorylation.
* ETEC_4434 [dcuR] induces expression of ETEC_4433 [dcuB].
* Pyruvate activates ETEC_2261 [btsS].
* ETEC_2261 [btsS] activates ETEC_2260 [btsR] by phosphorylation.
* ETEC_2260 [btsR] induces expression of ETEC_4656 [btsT].
* Pyruvate activates ETEC_2499 [pyrS].
* ETEC_2499 [pyrS] activates ETEC_2500 [pyrR] by phosphorylation.
* ETEC_2500 [pyrR] induces expression of ETEC_3791 [oxlT].
* ETEC_1136 [flgM] inhibits ETEC_2031 [fliA].

## Genes
* ETEC_1549: NAD-dependent malic enzyme [K00027; EC 1.1.1.38]
* ETEC_4503: fumarate reductase flavoprotein subunit [K00244; EC 1.3.5.1]
* ETEC_4502: fumarate reductase iron-sulfur subunit [K00245; EC 1.3.5.1]
* ETEC_4501: fumarate reductase subunit C [K00246]
* ETEC_4500: fumarate reductase subunit D [K00247]
* ETEC_1331: respiratory nitrate reductase 1 alpha chain [K00370; EC 1.7.5.1, 1.7.99.-]
* ETEC_1539: respiratory nitrate reductase 2 alpha chain [K00370; EC 1.7.5.1, 1.7.99.-]
* ETEC_1332: respiratory nitrate reductase 1 beta chain [K00371; EC 1.7.5.1, 1.7.99.-]
* ETEC_1538: respiratory nitrate reductase 2 beta chain [K00371; EC 1.7.5.1, 1.7.99.-]
* ETEC_1334: respiratory nitrate reductase 1 gamma chain [K00374; EC 1.7.5.1, 1.7.99.-]
* ETEC_1536: respiratory nitrate reductase 2 gamma chain [K00374; EC 1.7.5.1, 1.7.99.-]
* ETEC_0745: cyd operon protein ybgt precursor [K00424; EC 7.1.1.7]
* ETEC_0743: cytochrome d ubiquinol oxidase subunit 1 [K00425; EC 7.1.1.7]
* ETEC_1047: cytochrome bd-II oxidase subunit 1 [K00425; EC 7.1.1.7]
* ETEC_0744: cytochrome d ubiquinol oxidase subunit 2 [K00426; EC 7.1.1.7]
* ETEC_1048: cytochrome bd-II oxidase subunit 2 [K00426; EC 7.1.1.7]
* ETEC_1917: chemotaxis protein methyltransferase [K00575; EC 2.1.1.80]
* ETEC_2358: acetyl-CoA acetyltransferase [K00626; EC 2.3.1.9]
* ETEC_3031: putative thiolase [K00626; EC 2.3.1.9]
* ETEC_0162: [protein-PII] uridylyltransferase [K00990; EC 2.7.7.59]
* ETEC_2355: acetate CoA-transferase alpha subunit [K01034; EC 2.8.3.8, 2.8.3.9]
* ETEC_2356: acetate CoA-transferase beta subunit [K01035; EC 2.8.3.8, 2.8.3.9]
* ETEC_0779: acyl-CoA thioester hydrolase [K01051; EC 3.1.1.11]
* ETEC_0436: alkaline phosphatase [K01077; EC 3.1.3.1]
* ETEC_0537: glutaminase 1 [K01425; EC 3.5.1.2]
* ETEC_1594: glutaminase 2 [K01425; EC 3.5.1.2]
* ETEC_4499: beta-lactamase [K01467; EC 3.5.2.6]
* ETEC_0713: potassium-transporting ATPase potassium-binding subunit [K01546]
* ETEC_0712: potassium-transporting ATPase B chain [K01547; EC 7.2.2.6]
* ETEC_0644: citrate lyase alpha chain [K01643; EC 2.8.3.10]
* ETEC_0645: citrate lyase beta chain [K01644; EC 4.1.3.34]
* ETEC_4068: UDP-N-acetyl-D-glucosamine 2-epimerase [K01791; EC 5.1.3.14]
* ETEC_0647: citrate (pro-3S)-lyase] ligase [K01910; EC 6.2.1.22]
* ETEC_4139: glutamine synthetase [K01915; EC 6.3.1.2]
* ETEC_1052: predicted exopolysaccharide export protein [K01991]
* ETEC_2205: putative polysaccharide export protein [K01991]
* ETEC_4019: phosphate ABC transporter, substrate-binding protein [K02040]
* ETEC_2357: short-chain fatty acids transporter [K02106]
* ETEC_3992: chromosomal replication initiator protein [K02313]
* ETEC_1136: negative regulator of flagellin synthesis FlgM [K02398]
* ETEC_1924: flagellar transcriptional activator [K02402]
* ETEC_1925: Transcriptional activator FlhD [K02403]
* ETEC_2031: RNA polymerase sigma factor FliA [K02405]
* ETEC_2032: flagellin [K02406]
* ETEC_4069: UDP-N-acetyl-D-mannosamine dehydrogenase [K02472; EC 1.1.1.336]
* ETEC_1923: chemotaxis protein MotA (motility protein A) [K02556]
* ETEC_3467: RNA polymerase sigma-54 factor [K03092]
* ETEC_1921: chemotaxis protein CheA [K03407; EC 2.7.13.3]
* ETEC_1920: purine-binding chemotaxis protein CheW [K03408]
* ETEC_1916: Chemotaxis response regulator protein-glutamate methylesterase [K03412; EC 3.1.1.61, 3.5.1.44]
* ETEC_1915: two-component system, chemotaxis family, chemotaxis protein CheY [K03413]
* ETEC_1065: cytochrome c-type protein [K03532]
* ETEC_1067: chaperone protein [K03533]
* ETEC_2887: carbon storage regulator [K03563]
* ETEC_1043: Ni/Fe-hydrogenase 1 B-type cytochrome subunit [K03620]
* ETEC_3342: aerotaxis receptor [K03776]
* ETEC_2710: nitrogen regulatory protein P-II 1 [K04751]
* ETEC_0157: putative protease Do precursor [K04771; EC 3.4.21.107]
* ETEC_4657: methyl-accepting chemotaxis protein I, serine sensor receptor [K05874]
* ETEC_1919: methyl-accepting chemotaxis protein II, aspartate sensor receptor [K05875]
* ETEC_1493: methyl-accepting chemotaxis protein III, ribose and galactose sensor receptor [K05876]
* ETEC_1918: methyl-accepting chemotaxis protein IV, peptide sensor receptor [K05877]
* ETEC_0643: apo-citrate lyase phosphoribosyl-dephospho-CoA transferase [K05964; EC 2.7.7.61]
* ETEC_0642: 2-(5''-triphosphoribosyl)-3'-dephosphocoenzyme-A synthase [K05966; EC 2.4.2.52]
* ETEC_0192: RcsF protein [K06080]
* ETEC_1042: NiFeSe-hydrogenase [K06281; EC 1.12.99.6]
* ETEC_3268: hydrogenase-2 large subunit [K06281; EC 1.12.99.6]
* ETEC_1041: hydrogenase-1 small subunit [K06282; EC 1.12.99.6]
* ETEC_3271: hydrogenase-2 small chain [K06282; EC 1.12.99.6]
* ETEC_2070: transthyretin-like protein [K07127; EC 3.5.2.17]
* ETEC_2071: methionine sulfoxide reductase catalytic subunit [K07147; EC 1.8.-.-]
* ETEC_3161: transmembrane sensor [K07165]
* ETEC_0021: putative fimbrial biogenesis outer membrane usher protein [K07347]
* ETEC_0135: fimbrial outer membrane usher protein [K07347]
* ETEC_1008: fimbrial outer membrane usher protein [K07347]
* ETEC_2247: fimbrial outer membrane usher protein [K07347]
* ETEC_3411: putative outer membrane usher protein LpfC precursor [K07347]
* ETEC_4629: fimbrial outer membrane usher protein [K07347]
* ETEC_0452: phosphate regulon two-component system, sensor kinase [K07636; EC 2.7.13.3]
* ETEC_1253: two-component sensor kinase [K07637; EC 2.7.13.3]
* ETEC_3654: two-component sensor kinase [K07638; EC 2.7.13.3]
* ETEC_1643: two component sensor kinase [K07639; EC 2.7.13.3]
* ETEC_4181: two-component sensor kinase [K07640; EC 2.7.13.3]
* ETEC_4754: two-component system sensor kinase [K07641; EC 2.7.13.3]
* ETEC_2221: two-component sensor kinase [K07642; EC 2.7.13.3]
* ETEC_4420: two-component sensor kinase [K07643; EC 2.7.13.3]
* ETEC_0217: sensory histidine kinase in two-component regulatory system with CusR, senses copper ions [K07644; EC 2.7.13.3]
* ETEC_0236: putative sensor protein PcoS [K07644; EC 2.7.13.3]
* ETEC_0598: two-component system sensor kinase [K07644; EC 2.7.13.3]
* ETEC_3297: two-component system sensor kinase [K07645; EC 2.7.13.3]
* ETEC_0711: two-component sensor kinase [K07646; EC 2.7.13.3]
* ETEC_1062: Two-component sensor kinase and response regulator [K07647; EC 2.7.13.3]
* ETEC_3475: aerobic respiration control protein (bifunctional two-component sensor kinase/response regulator) [K07648; EC 2.7.13.3]
* ETEC_0451: two-component system, OmpR family, phosphate regulon response regulator PhoB [K07657]
* ETEC_3655: two-component system, OmpR family, phosphate regulon response regulator OmpR [K07659]
* ETEC_1254: two-component system, OmpR family, response regulator PhoP [K07660]
* ETEC_1642: two-component system, OmpR family, response regulator RstA [K07661]
* ETEC_4182: two-component system, OmpR family, response regulator CpxR [K07662]
* ETEC_4753: two-component system, OmpR family, catabolic regulation response regulator CreB [K07663]
* ETEC_2222: two-component system, OmpR family, response regulator BaeR [K07664]
* ETEC_0235: putative transcriptional regulatory protein PcoR [K07665]
* ETEC_3296: two-component system response regulator [K07666]
* ETEC_0710: DNA-binding response regulator in two-component regulatory system with KdpD [K07667]
* ETEC_1329: nitrate/nitrite two-component sensor kinase [K07673; EC 2.7.13.3]
* ETEC_2573: nitrate/nitrite sensor kinase [K07674; EC 2.7.13.3]
* ETEC_3962: two-component system sensor kinase [K07675; EC 2.7.13.3]
* ETEC_2350: two-component system sensor kinase [K07676; EC 2.7.13.3]
* ETEC_2352: two-component system sensor kinase [K07677; EC 2.7.13.3]
* ETEC_2976: two-component sensor kinase/response regulator [K07678; EC 2.7.13.3]
* ETEC_2489: putative hybrid sensory histidine kinase in two-component regulatory system [K07679; EC 2.7.13.3]
* ETEC_1328: two-component system, NarL family, nitrate/nitrite response regulator NarL [K07684]
* ETEC_2327: two-component system, NarL family, nitrate/nitrite response regulator NarP [K07685]
* ETEC_2351: two-component system, NarL family, captular synthesis response regulator RcsB [K07687]
* ETEC_0588: two-component system, NarL family, response regulator, fimbrial Z protein, FimZ [K07688]
* ETEC_2022: two-component system, NarL family, invasion response regulator UvrY [K07689]
* ETEC_2488: two-component system, NarL family, response regulator EvgA [K07690]
* ETEC_0648: two-component sensor kinase [K07700; EC 2.7.13.3]
* ETEC_4435: two-component sensor kinase [K07701; EC 2.7.13.3]
* ETEC_0649: two-component system, CitB family, response regulator CitB [K07702]
* ETEC_4434: two-component system, CitB family, response regulator DcuR [K07703]
* ETEC_4138: nitrogen regulation protein NR(II) (two-component system sensor kinase) [K07708; EC 2.7.13.3]
* ETEC_4262A: Two-component system sensor protein [K07709; EC 2.7.13.3]
* ETEC_2353: two-component system sensor kinase [K07710; EC 2.7.13.3]
* ETEC_2713: two-component system sensor kinase [K07711; EC 2.7.13.3]
* ETEC_4137: two-component system, NtrC family, nitrogen regulation response regulator GlnG [K07712]
* ETEC_4263: two-component system, NtrC family, response regulator HydG [K07713]
* ETEC_2354: two-component system, NtrC family, response regulator AtoC [K07714]
* ETEC_2711: two-component system response regulator [K07715]
* ETEC_4421: two-component system, OmpR family, response regulator BasR [K07771]
* ETEC_1064: two-component system, OmpR family, torCAD operon response regulator TorR [K07772]
* ETEC_4756: two-component system, OmpR family, aerobic respiration control protein ArcA [K07773]
* ETEC_2054: colanic acid capsullar biosynthesis activation protein A [K07781]
* ETEC_2024: regulatory protein [K07782]
* ETEC_3961: major facilitator superfamily protein [K07783]
* ETEC_3960: hexosephosphate transport protein [K07784]
* emrY (ETEC_2486): predicted multidrug efflux system [K07786]
* silA (ETEC_0222): copper/silver efflux system, membrane component [K07787]
* ETEC_0603: cation efflux system protein [K07787]
* ETEC_2218: multidrug resistance protein [K07788]
* ETEC_2219: multidrug resistance protein [K07789]
* ETEC_4433: anaerobic C4-dicarboxylate transporter [K07792]
* silC (ETEC0219): probable outer membrane lipoprotein SilC precursor [K07796]
* ETEC_0600: cation efflux system protein [K07796]
* ETEC_2487: multidrug resistance protein K [K07797]
* silB (ETEC_0221): copper/silver efflux system, membrane fusion protein [K07798]
* ETEC_0602: cation efflux system protein [K07798]
* ETEC_2217: multidrug resistance protein [K07799]
* ETEC_4262: zinc resistance-associated protein [K07803]
* ETEC_2387: UDP-4-amino-4-deoxy-l-arabinose--oxoglutarate aminotransferase [K07806; EC 2.6.1.87]
* cusF (ETEC_0220): Cu(I)/Ag(I) efflux system periplasmic protein CusF [K07810]
* ETEC_0601: Cu(I)/Ag(I) efflux system periplasmic protein CusF [K07810]
* ETEC_1066: trimethylamine-N-oxide reductase precursor [K07811; EC 1.7.2.3]
* ETEC_3791: major facilitator superfamily protein [K08177]
* ETEC_1545: formate dehydrogenase, nitrate-inducible, major subunit [K08348; EC 1.17.5.3]
* ETEC_1546: formate dehydrogenase, nitrate-inducible, iron-sulfur subunit [K08349]
* ETEC_1547: formate dehydrogenase, nitrate-inducible, cytochrome b556(fdn) subunit [K08350]
* ETEC_1558: D-alanyl-D-alanine dipeptidase [K08641; EC 3.4.13.22]
* ETEC_2349: outer membrane protein C [K09475]
* ETEC_0997: outer membrane protein F [K09476]
* ETEC_2066: outer membrane protein [K09476]
* ETEC_0641: citrate carrier [K09477]
* ETEC_0684: glutamate/aspartate ABC transporter, substrate-binding protein [K10001]
* ETEC_0682: glutamate/aspartate ABC transporter, permease protein [K10002]
* ETEC_0683: glutamate/aspartate ABC transporter, permease protein [K10003]
* ETEC_0681: glutamate/aspartate ABC transporter, ATP-binding protein [K10004; EC 7.4.2.1]
* ETEC_3608: cyclic AMP receptor protein (catabolite gene activator) [K10914]
* ETEC_3774: C4-dicarboxylate transport protein [K11103]
* ETEC_3307: outer membrane protein TolC [K12340]
* ETEC_1050: cryptic autophosphorylating protein tyrosine kinase Etk [K16692; EC 2.7.10.3]
* ETEC_2203: tyrosine-protein kinase [K16692; EC 2.7.10.3]
* ETEC_2072: methionine sulfoxide reductase heme-binding subunit [K17247]
* ETEC_2574: putative multidrug efflux pump [K18324]
* ETEC_2220: putative multidrug resistance protein [K18326]
* ETEC_0613: ferrienterobactin TonB-dependent receptor (enterobactin outer-membrane receptor) [K19611]
* ETEC_3821: 2,3-diketo-L-gulonate TRAP transporter, large permease protein [K21393]
* ETEC_3160: RNA polymerase sigma-19 factor, ECF subfamily [K23514]
* ETEC_4656: putative carbon starvation protein [K23676]
* ETEC_1051: phosphotyrosine-protein phosphatase [K25307; EC 3.1.3.48]
* ETEC_2204: protein-tyrosine phosphatase [K25307; EC 3.1.3.48]
* ETEC_3366: modulator protein MzrA [K25864]
* ETEC_2261: two-component system sensor kinase [K27882; EC 2.7.13.3]
* ETEC_2260: two-component system, LytTR family, low-concentration pyruvate response regulator [K27883]
* ETEC_2499: two-component system sensor kinase [K27884; EC 2.7.13.3]
* ETEC_2500: two-component system, LytTR family, high-concentration pyruvate response regulator [K27885]
